Generated by homology with MetaCyc database (JunGeng/Microbiota-D3): starch biosynthesis
Organism: Streptococcus salivarius
3 reactions and 3 genes.

reaction | equation | compartment | EC | gene rule | PMID
ADP-glucose pyrophosphorylase;glucose 1-phosphate adenylyltransferase;glucose-1-phosphate adenylyltransferase | ATP + alpha-D-glucopyranose 1-phosphate + H+ → ADP-alpha-D-glucose + diphosphate | system | 2.7.7.27 | WP_038676480.1 | -
phosphoglucomutase;alpha-phosphoglucomutase | alpha-D-glucopyranose 1-phosphate ⇌ D-glucose-6-phosphate | system | 5.4.2.2 | WP_037611391.1 | -
phosphohexose isomerase;phosphoglucose isomerase;glucose-6-phosphate isomerase;Glucose-6-phosphate isomerase;glucose 6-phosphate isomerase | D-glucose-6-phosphate ⇌ beta-D-fructofuranose 6-phosphate | system | 5.3.1.9 | WP_002883580.1 | -